Pathway: Alcoholism - Canis lupus dingo (dingo)
KEGG pathway clud05034
Organism: Canis lupus dingo (dingo) (Eukaryotes > Animals > Mammals > Carnivora)
The steps and any description are KEGG's general ones. This genome's genes are matched to them by orthology.
Class: Human Diseases > Substance dependence

[Interactions and regulation (reference wiring, genes placed by orthology)]
Ethanol inhibits GRIN1 group (GRIN1, GRIN2A, GRIN2B, GRIN2C, GRIN2D, GRIN3A, GRIN3B).
HDAC2 group (HDAC2, HDAC1, HDAC3, HDAC5, HDAC4, HDAC6, HDAC7, HDAC8, HDAC9, HDAC10, HDAC11) binds the complex of 112644738 [H2A] group (112644738 [H2A], 112650295 [H2A], 112650910 [H2A], 112651244 [H2A], 112655080 [H2A], 112655879 [H2A], 112656772 [H2A], 112656773 [H2A], 112656781 [H2A], 112657011 [H2A], 112660121 [H2A], 112664032 [H2A], 112664033 [H2A], 112664034 [H2A], 112664035 [H2A], 112665318 [H2A], 112665431 [H2A], 112671218 [H2A], 112674383 [H2A], 112674385 [H2A], 112674386 [H2A], 112674388 [H2A], 112674389 [H2A], 112674396 [H2A], 112674399 [H2A], 112674458 [H2A], 118353424 [H2A], 125754361 [H2A]) + 112649122 [H2B] group (112649122 [H2B], 112649126 [H2B], 112649208 [H2B], 112649450 [H2B], 112656784 [H2B], 112656792 [H2B], 112656865 [H2B], 112657005 [H2B], 112657016 [H2B], 112659400 [H2B], 112660311 [H2B], 112663576 [H2B], 112664036 [H2B], 112664037 [H2B], 112664038 [H2B], 112664039 [H2B], 112665317 [H2B], 112665338 [H2B], 112674378 [H2B], 112674379 [H2B], 112674391 [H2B], 112674392 [H2B], 112674393 [H2B], 112674394 [H2B], 112674395 [H2B], 112674418 [H2B], 112674457 [H2B], 112674461 [H2B], 112674462 [H2B], 125752927 [H2B], 125754360 [H2B], 125754362 [H2B], 125754363 [H2B]).
HAT1 binds the complex of 112674430 [H4] + H3-4 group (H3-4, 112643493 [H3], 112644077 [H3], 112648813 [H3], 112656766 [H3], 112664031 [H3], 112671698 [H3], 112672812 [H3], 112674380 [H3], 112674381 [H3], 112674382 [H3], 112674397 [H3], 112674402 [H3], 112674419 [H3], 112674420 [H3], 112674463 [H3], 118349963 [H3], 118353423 [H3], 125752084 [H3]).
Dopamine activates DRD2 and DRD1.
DRD2 activates GNAI3 group (GNAI3, GNAI1, GNAI2, GNAO1, GNB1, GNB2, GNB3, GNB4, GNB5, GNG2, GNG3, GNG4, GNG5, GNG7, GNG8, GNG10, GNG11, GNG12, GNG14, GNG13, GNGT1, GNGT2, 112641449 [GNG5], 112674423 [GNG5]).
GNAI3 group activates ADCY5.
ADCY5 activates 3',5'-Cyclic AMP.
3',5'-Cyclic AMP activates PRKACB/PRKACA.
PRKACB/PRKACA activates CREB1 group (CREB1, ATF2, ATF4, CREB3L4, CREB3, CREB3L1, CREB3L3, CREB3L2, CREB5, ATF6B) by phosphorylation.
CREB1 group induces expression of CRH, NPY and BDNF.
BDNF activates NTRK2.
DRD1 activates GNAS/112674186 [GNAS].
GNAS/112674186 [GNAS] activates ADCY5.
Ethanol inhibits SLC29A1/SLC29A3/SLC29A2.
Adenosine activates ADORA2A/ADORA2B.
ADORA2A/ADORA2B activates GNAS/112674186 [GNAS].
SOS2/SOS1 activates HRAS/KRAS/NRAS.
HRAS/KRAS/NRAS activates ARAF/BRAF/RAF1.
ARAF/BRAF/RAF1 activates MAP2K1 by phosphorylation.
MAP2K1 activates MAPK3/MAPK1/112669083 [ERK] by phosphorylation.
MAPK3/MAPK1/112669083 [ERK] indirectly induces expression of PDYN.
CALM3 group (CALM3, CALML6, CALM1, CALML5, CALM2, CALML4, 112655674 [CALM], 112658063 [CALM], 112659017 [CALM]) activates CAMKK1/CAMKK2 and HRAS/KRAS/NRAS.
MAPK3/MAPK1/112669083 [ERK] indirectly activates CREB1 group.
CREB1 group induces expression of FOSB.
CAMKK1/CAMKK2 activates CAMK4.
CAMK4 activates CREB1 group by phosphorylation.
PKIA inhibits PRKACB/PRKACA.
PRKACB/PRKACA activates PPP1R1B and GRIN1 group by phosphorylation.
PPP1R1B inhibits PPP1CA/PPP1CB/PPP1CC.
PPP1CA/PPP1CB/PPP1CC inhibits GRIN1 group by dephosphorylation.

[Genes]
MAOB (112673161): amine oxidase [flavin-containing] B [K00274; EC 1.4.3.4]
MAOA (112673162): amine oxidase [flavin-containing] A [K00274; EC 1.4.3.4]
TH (112663223): LOW QUALITY PROTEIN: tyrosine 3-monooxygenase [K00501; EC 1.14.16.2]
CAMKK1 (112677519): calcium/calmodulin-dependent protein kinase kinase 1 [K00908; EC 2.7.11.17]
DDC (112661383): aromatic-L-amino-acid decarboxylase isoform X1 [K01593; EC 4.1.1.28, 4.1.1.105]
CALM3 (112645263): calmodulin-3 isoform X1 [K02183]
CALML6 (112646988): calmodulin-like protein 6 isoform X1 [K02183]
112655674: calmodulin-1-like [K02183]
CALM1 (112656898): calmodulin-1 [K02183]
112658063: calmodulin-1-like [K02183]
112659017: calmodulin-like protein 3 [K02183]
CALML5 (112659069): calmodulin-like protein 5 [K02183]
CALM2 (112671784): calmodulin-2 isoform X3 [K02183]
CALML4 (112675698): calmodulin-like protein 4 isoform X1 [K02183]
HRAS (112663536): GTPase HRas isoform X1 [K02833]
SOS2 (112657995): son of sevenless homolog 2 isoform X1 [K03099]
SOS1 (112664493): son of sevenless homolog 1 isoform X1 [K03099]
DRD1 (112651600): D(1A) dopamine receptor [K04144]
DRD2 (112671319): D(2) dopamine receptor isoform X1 [K04145]
ADORA2A (112676913): adenosine receptor A2a [K04266]
ADORA2B (112647295): adenosine receptor A2b [K04267]
PRKACB (112640987): cAMP-dependent protein kinase catalytic subunit beta isoform X1 [K04345; EC 2.7.11.11]
PRKACA (112666620): cAMP-dependent protein kinase catalytic subunit alpha isoform X1 [K04345; EC 2.7.11.11]
GNG12 (112641086): guanine nucleotide-binding protein G(I)/G(S)/G(O) subunit gamma-12 [K04347]
GNG14 (112666571): putative guanine nucleotide-binding protein G(I)/G(S)/G(O) subunit gamma-14 [K04347]
BDNF (112667789): brain-derived neurotrophic factor isoform X1 [K04355]
NTRK2 (112644636): BDNF/NT-3 growth factors receptor isoform X1 [K04360; EC 2.7.10.1]
GRB2 (112672798): growth factor receptor-bound protein 2 [K04364]
BRAF (112650991): serine/threonine-protein kinase B-raf isoform X5 [K04365; EC 2.7.11.1]
RAF1 (112661394): RAF proto-oncogene serine/threonine-protein kinase isoform X1 [K04366; EC 2.7.11.1]
MAP2K1 (112675721): dual specificity mitogen-activated protein kinase kinase 1 [K04368; EC 2.7.12.2]
MAPK3 (112640050): mitogen-activated protein kinase 3 isoform X1 [K04371; EC 2.7.11.24]
112669083: mitogen-activated protein kinase 3-like [K04371; EC 2.7.11.24]
MAPK1 (112677029): mitogen-activated protein kinase 1 [K04371; EC 2.7.11.24]
ATF4 (112667576): cyclic AMP-dependent transcription factor ATF-4 [K04374]
ATF2 (112668134): cyclic AMP-dependent transcription factor ATF-2 isoform X1 [K04450]
GNAO1 (112660150): guanine nucleotide-binding protein G(o) subunit alpha [K04534]
GNB1 (112646989): guanine nucleotide-binding protein G(I)/G(S)/G(T) subunit beta-1 [K04536]
GNB2 (112646227): guanine nucleotide-binding protein G(I)/G(S)/G(T) subunit beta-2 [K04537]
GNB4 (112662839): guanine nucleotide-binding protein subunit beta-4 [K04538]
GNB5 (112675918): guanine nucleotide-binding protein subunit beta-5 isoform X1 [K04539]
GNG3 (112659234): guanine nucleotide-binding protein G(I)/G(S)/G(O) subunit gamma-3 [K04540]
GNG4 (112660832): guanine nucleotide-binding protein G(I)/G(S)/G(O) subunit gamma-4 [K04541]
GNG5 (112640978): guanine nucleotide-binding protein G(I)/G(S)/G(O) subunit gamma-5 [K04542]
112641449: guanine nucleotide-binding protein G(I)/G(S)/G(O) subunit gamma-5-like [K04542]
112674423: guanine nucleotide-binding protein G(I)/G(S)/G(O) subunit gamma-5-like [K04542]
GNG7 (112666239): guanine nucleotide-binding protein G(I)/G(S)/G(O) subunit gamma-7 [K04543]
GNG8 (112643889): guanine nucleotide-binding protein G(I)/G(S)/G(O) subunit gamma-8 [K04544]
GNG10 (112649667): guanine nucleotide-binding protein G(I)/G(S)/G(O) subunit gamma-10 [K04545]
GNG11 (112674912): guanine nucleotide-binding protein G(I)/G(S)/G(O) subunit gamma-11 [K04546]
GNG13 (112640603): guanine nucleotide-binding protein G(I)/G(S)/G(O) subunit gamma-13 isoform X1 [K04547]
GNGT1 (112674914): guanine nucleotide-binding protein G(T) subunit gamma-T1 isoform X1 [K04548]
GNGT2 (112655071): guanine nucleotide-binding protein G(I)/G(S)/G(O) subunit gamma-T2 [K04549]
GNAI3 (112640707): guanine nucleotide-binding protein G(i) subunit alpha-3 isoform X1 [K04630]
GNAI1 (112661326): guanine nucleotide-binding protein G(i) subunit alpha-1 [K04630]
GNAI2 (112665815): guanine nucleotide-binding protein G(i) subunit alpha-2 [K04630]
GNAS (112674185): guanine nucleotide-binding protein G(s) subunit alpha isoforms XLas isoform X1 [K04632]
112674186: neuroendocrine secretory protein 55 [K04632]
SLC6A3 (112662644): sodium-dependent dopamine transporter [K05036]
GRIN1 (112677485): glutamate receptor ionotropic, NMDA 1 isoform X1 [K05208]
GRIN2A (112640386): glutamate receptor ionotropic, NMDA 2A [K05209]
GRIN2B (112665422): glutamate receptor ionotropic, NMDA 2B isoform X1 [K05210]
GRIN2C (112672773): glutamate receptor ionotropic, NMDA 2C isoform X1 [K05211]
GRIN2D (112645204): glutamate receptor ionotropic, NMDA 2D isoform X1 [K05212]
GRIN3A (112650030): glutamate receptor ionotropic, NMDA 3A isoform X1 [K05213]
GRIN3B (112666165): glutamate receptor ionotropic, NMDA 3B [K05214]
NPY (112670580): pro-neuropeptide Y [K05232]
CRH (125752089): corticotropin-releasing hormone [K05256]
CAMK4 (112653311): calcium/calmodulin-dependent protein kinase type IV isoform X2 [K05869; EC 2.7.11.17]
CREB1 (112656471): cyclic AMP-responsive element-binding protein 1 isoform X1 [K05870]
HDAC2 (112658381): histone deacetylase 2 isoform X1 [K06067; EC 3.5.1.98]
HDAC1 (112659842): histone deacetylase 1 isoform X2 [K06067; EC 3.5.1.98]
PPP1CA (112659369): serine/threonine-protein phosphatase PP1-alpha catalytic subunit [K06269; EC 3.1.3.16]
PPP1CB (112664593): serine/threonine-protein phosphatase PP1-beta catalytic subunit [K06269; EC 3.1.3.16]
PPP1CC (112676539): serine/threonine-protein phosphatase PP1-gamma catalytic subunit [K06269; EC 3.1.3.16]
SHC1 (112648956): SHC-transforming protein 1 isoform X1 [K06279]
CAMKK2 (112676516): calcium/calmodulin-dependent protein kinase kinase 2 isoform X1 [K07359; EC 2.7.11.17]
GNB3 (112675357): guanine nucleotide-binding protein G(I)/G(S)/G(T) subunit beta-3 [K07825]
GNG2 (112657088): guanine nucleotide-binding protein G(I)/G(S)/G(O) subunit gamma-2 [K07826]
KRAS (112665533): GTPase KRas isoform X1 [K07827]
NRAS (112664166): GTPase NRas [K07828]
ADCY5 (112677166): adenylate cyclase type 5 isoform X2 [K08045; EC 4.6.1.1]
SLC18A1 (112669792): chromaffin granule amine transporter [K08155]
SLC18A2 (112672396): synaptic vesicular amine transporter [K08155]
ARAF (112673245): serine/threonine-protein kinase A-Raf [K08845; EC 2.7.11.1]
FOSB (112645298): protein FosB isoform X1 [K09029]
CREB5 (112670641): cyclic AMP-responsive element-binding protein 5 isoform X1 [K09047]
CREB3L4 (112647736): cyclic AMP-responsive element-binding protein 3-like protein 4 [K09048]
CREB3 (112650165): cyclic AMP-responsive element-binding protein 3 isoform X1 [K09048]
CREB3L1 (112663293): cyclic AMP-responsive element-binding protein 3-like protein 1 isoform X1 [K09048]
CREB3L3 (112666968): cyclic AMP-responsive element-binding protein 3-like protein 3 [K09048]
CREB3L2 (112670436): cyclic AMP-responsive element-binding protein 3-like protein 2 [K09048]
ATF6B (112641337): cyclic AMP-dependent transcription factor ATF-6 beta isoform X1 [K09049]
112644738: histone H2A.Z isoform X1 [K11251]
112650295: core histone macro-H2A.1 isoform X1 [K11251]
112650910: histone H2A.V isoform X1 [K11251]
112651244: core histone macro-H2A.2 [K11251]
112655080: histone H2A-Bbd type 1 [K11251]
112655879: histone H2A-Bbd type 1-like [K11251]
112656772: histone H2A type 1 [K11251]
112656773: histone H2A type 1-E [K11251]
112656781: histone H2A type 1-E [K11251]
112657011: histone H2A type 1-H [K11251]
112660121: histone H2A.Z-like [K11251]
112664032: histone H2A type 2-A [K11251]
112664033: histone H2A type 2-A [K11251]
112664034: histone H2A type 2-B [K11251]
112664035: histone H2A type 2-C [K11251]
112665318: histone H2A type 3 [K11251]
112665431: histone H2A.J [K11251]
112671218: histone H2AX [K11251]
112674383: histone H2A type 1-E [K11251]
112674385: histone H2A type 1 [K11251]
112674386: histone H2A type 1-B [K11251]
112674388: histone H2A type 1-E-like [K11251]
112674389: histone H2A type 1-H [K11251]
112674396: histone H2A type 1-E-like [K11251]
112674399: histone H2A type 1-H [K11251]
112674458: histone H2A type 1-E [K11251]
118353424: histone H2A type 1-H-like [K11251]
125754361: histone H2A type 1-E [K11251]
112649122: late histone H2B.L4-like [K11252]
112649126: histone H2B type 2-K1-like [K11252]
112649208: late histone H2B.L4-like [K11252]
112649450: uncharacterized protein LOC112649450 [K11252]
112656784: histone H2B type 1-C/E/F/G/I [K11252]
112656792: histone H2B type 1-C/E/F/G/I [K11252]
112656865: histone H2B type 1-B [K11252]
112657005: histone H2B type 1-A [K11252]
112657016: histone H2B type 1-A [K11252]
112659400: histone H2B type 2-K1-like [K11252]
112660311: histone H2B subacrosomal variant-like [K11252]
112663576: histone H2B type 2-K1 [K11252]
112664036: histone H2B type 2-E [K11252]
112664037: histone H2B type 2-E [K11252]
112664038: histone H2B type 2-E [K11252]
112664039: histone H2B type 2-F [K11252]
112665317: histone H2B type 3-B [K11252]
112665338: histone H2B type 1-F/J/L-like [K11252]
112674378: histone H2B type 1-K [K11252]
112674379: histone H2B type 1-C/E/F/G/I [K11252]
112674391: histone H2B type 1-K [K11252]
112674392: histone H2B type 1-C/E/F/G/I [K11252]
112674393: histone H2B type 1-C/E/F/G/I [K11252]
112674394: histone H2B type 1-J [K11252]
112674395: histone H2B type 1-C/E/F/G/I [K11252]
112674418: histone H2B type 1-J-like [K11252]
112674457: histone H2B type 1-K-like [K11252]
112674461: histone H2B type 1-C/E/F/G/I [K11252]
112674462: histone H2B type 1-C/E/F/G/I [K11252]
125752927: histone H2B type 2-K1-like [K11252]
125754360: late histone H2B.L4-like [K11252]
125754362: histone H2B type 1-M [K11252]
125754363: histone H2B type 1-C/E/F/G/I [K11252]
112643493: histone H3.3A-like [K11253]
112644077: histone H3.3A-like [K11253]
112648813: histone H3.3A [K11253]
112656766: histone H3.1 [K11253]
112664031: uncharacterized protein LOC112664031 [K11253]
H3-4 (112665316): LOW QUALITY PROTEIN: histone H3.1t [K11253]
112671698: histone H3.3A-like [K11253]
112672812: histone H3.3A [K11253]
112674380: histone H3.1 [K11253]
112674381: histone H3.1 [K11253]
112674382: histone H3.1 [K11253]
112674397: uncharacterized protein LOC112674397 [K11253]
112674402: LOW QUALITY PROTEIN: uncharacterized protein LOC112674402 [K11253]
112674419: histone H3.1-like [K11253]
112674420: LOW QUALITY PROTEIN: uncharacterized protein LOC112674420 [K11253]
112674463: uncharacterized protein LOC112674463 [K11253]
118349963: LOW QUALITY PROTEIN: histone H3-4-like [K11253]
118353423: histone H3.1 [K11253]
125752084: histone H3 [K11253]
112674430: histone H4-like [K11254]
HAT1 (112668091): histone acetyltransferase type B catalytic subunit isoform X1 [K11303; EC 2.3.1.48]
HDAC3 (112658953): histone deacetylase 3 isoform X1 [K11404; EC 3.5.1.98]
HDAC8 (112671845): histone deacetylase 8 isoform X3 [K11405; EC 3.5.1.98]
HDAC5 (112655438): histone deacetylase 5 isoform X1 [K11406; EC 3.5.1.98]
HDAC4 (112669992): histone deacetylase 4 isoform X4 [K11406; EC 3.5.1.98]
HDAC6 (112673134): histone deacetylase 6 isoform X1 [K11407; EC 3.5.1.98]
HDAC7 (112678241): histone deacetylase 7 isoform X1 [K11408; EC 3.5.1.98]
HDAC9 (112670528): histone deacetylase 9 isoform X7 [K11409; EC 3.5.1.98]
HDAC11 (112660947): histone deacetylase 11 isoform X1 [K11418; EC 3.5.1.98]
SLC29A1 (112641655): solute carrier family 29 (equilibrative nucleoside transporter), member 1/2/3 [K15014]
SLC29A3 (112651437): solute carrier family 29 (equilibrative nucleoside transporter), member 1/2/3 [K15014]
SLC29A2 (112659407): solute carrier family 29 (equilibrative nucleoside transporter), member 1/2/3 [K15014]
PPP1R1B (112655190): protein phosphatase 1 regulatory subunit 1B [K15494]
PDYN (112673702): proenkephalin-B [K15840]
PKIA (112678637): cAMP-dependent protein kinase inhibitor alpha [K15985]
SHC2 (112666141): SHC-transforming protein 2 isoform X3 [K17447]
SHC3 (112644865): SHC-transforming protein 3 [K17448]
SHC4 (112675960): SHC-transforming protein 4 isoform X1 [K17449]
HDAC10 (112665658): polyamine deacetylase HDAC10 isoform X1 [K18671; EC 3.5.1.98]
